Generic genome-scale metabolic model of Homo sapiens (QuantitativeBiology/ai-hackathon-humangem): Beta oxidation of branched-chain fatty acids (mitochondrial)
Organism: Homo sapiens
13 reactions and 9 genes.

reaction | equation | compartment | EC | gene rule | PMID
MAR03522: medium-chain acyl-CoA dehydrogenase (4(R),8-dimethyl-nonanoyl-CoA) | 4(R),8-dimethyl-nonanoyl-CoA + FAD => 4(R),8-dimethyl-trans-2-nonenoyl-CoA + FADH2 | mitochondria | 1.3.8.7, 1.3.8.8 | ACADL or ACADM | 10407780, 9819701, 9469587, 10407780, 9819701, 9469587
MAR03523: enoyl-CoA hydratase (4(R),8-dimethyl-trans-2-nonenoyl-CoA) | 4(R),8-dimethyl-trans-2-nonenoyl-CoA + H2O => 3(S)-hydroxy-4(R),8-dimethyl-nonanoyl-CoA | mitochondria | 4.2.1.17 | HADHA or ECHS1 | 10407780, 9819701, 9469587, 10407780, 9819701, 9469587
MAR03524: 3-hydroxyacyl-CoA dehydrogenase (3(S)-hydroxy-4(R),8-dimethyl-nonanoyl-CoA) | 3(S)-hydroxy-4(R),8-dimethyl-nonanoyl-CoA + NAD+ => 3-oxo-4(R),8-dimethyl-nonanoyl-CoA + H+ + NADH | mitochondria | 1.1.1.35, 1.1.1.211 | HSD17B10 and HADHA and HADH | 10407780, 9819701, 9469587, 10407780, 9819701, 9469587
MAR03525: acetyl-CoA C-acyltransferase (3-oxo-4(R),8-dimethyl-nonanoyl-CoA) | 3-oxo-4(R),8-dimethyl-nonanoyl-CoA + CoA => 2(R),6-dimethyl-heptanoyl-CoA + acetyl-CoA | mitochondria | 2.3.1.16, 1.1.1.211 | HADHA and HADHB and ACAA2 | 10407780, 9819701, 9469587, 10407780, 9819701, 9469587
MAR03526: alpha-methylacyl-CoA racemase (2(R),6-dimethyl-heptanoyl-CoA) | 2(R),6-dimethyl-heptanoyl-CoA => 2(S),6-dimethyl-heptanoyl-CoA | mitochondria | 5.1.99.4 | AMACR | 10407780, 9819701, 9469587, 10407780, 9819701, 9469587
MAR03527: medium-chain acyl-CoA dehydrogenase (2(S),6-dimethyl-heptanoyl-CoA) | 2(S),6-dimethyl-heptanoyl-CoA + FAD => 2,6-dimethyl-trans-2-heptenoyl-CoA + FADH2 | mitochondria | 1.3.8.7, 1.3.8.8 | ACADL or ACADM | 10407780, 9819701, 9469587, 9819701, 9469587, 10407780
MAR03528: enoyl-CoA hydratase (2,6-dimethyl-trans-2-heptenoyl-CoA) | 2,6-dimethyl-trans-2-heptenoyl-CoA + H2O => 3(S)-hydroxy-2(S),6-dimethyl-heptanoyl-CoA | mitochondria | 4.2.1.17 | HADHA or ECHS1 | 9469587, 10407780, 9819701, 9469587, 10407780, 9819701
MAR03529: 3-hydroxyacyl-CoA dehydrogenase (3(S)-hydroxy-2(S),6-dimethyl-heptanoyl-CoA) | 3(S)-hydroxy-2(S),6-dimethyl-heptanoyl-CoA + NAD+ => 3-oxo-(2S)-methylisocapryloyl-CoA + H+ + NADH | mitochondria | 1.1.1.35, 1.1.1.211 | HSD17B10 and HADHA and HADH | 10407780, 9819701, 9469587, 10407780, 9819701, 9469587
MAR03530: acetyl-CoA C-acyltransferase (3-oxo-(2S)-methylisocapryloyl-CoA) | 3-oxo-(2S)-methylisocapryloyl-CoA + CoA => 4-methyl-pentanoyl-CoA + propanoyl-CoA | mitochondria | 2.3.1.16, 1.1.1.211 | HADHA and HADHB and ACAA2 | 10407780, 9819701, 9469587, 10407780, 9819701, 9469587
MAR03531: medium-chain acyl-CoA dehydrogenase (4-methyl-pentanoyl-CoA) | 4-methyl-pentanoyl-CoA + FAD => 4-methyl-trans-2-pentenoyl-CoA + FADH2 | mitochondria | 1.3.8.7, 1.3.8.8 | ACADL or ACADM | 9469587, 9819701, 9819701, 10407780, 10407780, 9469587
MAR03532: enoyl-CoA hydratase, short chain (4-methyl-trans-2-pentenoyl-CoA) | 4-methyl-trans-2-pentenoyl-CoA + H2O => 3(S)-hydroxy-4-methyl-pentanoyl-CoA | mitochondria | 4.2.1.17 | ECHS1 | 10407780, 9819701, 9469587, 10407780, 9819701, 9469587
MAR03533: 3-hydroxyacyl-CoA dehydrogenase (3(S)-hydroxy-4-methyl-pentanoyl-CoA) | 3(S)-hydroxy-4-methyl-pentanoyl-CoA + NAD+ => 3-oxo-4-methyl-pentanoyl-CoA + H+ + NADH | mitochondria | 1.1.1.35, 1.1.1.211 | HSD17B10 and HADHA and HADH | 10407780, 9819701, 9469587, 10407780, 9819701, 9469587
MAR03534: acetyl-CoA C-acyltransferase (3-oxo-4-methyl-pentanoyl-CoA) | 3-oxo-4-methyl-pentanoyl-CoA + CoA => acetyl-CoA + isobutyryl-CoA | mitochondria | 2.3.1.16, 1.1.1.211 | HADHA and HADHB and ACAA2 | 10407780, 9819701, 9469587, 10407780, 9819701, 9469587